# De Novo Triacylglycerol Biosynthesis TG(18:0/20:4(5Z,8Z,11Z,14Z)/20:4(8Z,11Z,14Z,17Z)) (SMP0018643, PW019518)

Organism: Homo sapiens
Category: Metabolite Pathway / Metabolic

## Summary
A triglyceride (TG, triacylglycerol, TAG, or triacylglyceride) is an ester derived from glycerol and three fatty acids. Triglycerides are the main constituents of body fat in humans and other animals, as well as vegetable fat. They are also present in the blood to enable the bidirectional transference of adipose fat and blood glucose from the liver, and are a major component of human skin oils. (Wikipedia) De novo biosynthesis of triglycerides is also known as the phosphatidic acid pathway, and it is mainly associated with the liver and adipose tissue. All membrane-localized enzymes are coloured dark green in the image. First, dihydroxyacetone phosphate (or glycerone phosphate) from glycolysis is used by the cytosolic enzyme glycerol-3-phosphate dehydrogenase [NAD(+)] to synthesize sn-glycerol 3-phosphate. Second, the mitochondrial outer membrane enzyme glycerol-3-phosphate acyltransferase esterifies an acyl-group to the sn-1 position of sn-glycerol 3-phosphate to form 1-acyl-sn-glycerol 3-phosphate (lysophosphatidic acid or LPA). The next three steps are localized to the endoplasmic reticulum membrane. The enzyme 1-acyl-sn-glycerol-3-phosphate acyltransferase converts LPA into phosphatidic acid (1,2-diacyl-sn-glycerol 3-phosphate) by esterifying an acyl-group to the sn-2 position of the glycerol backbone. Next, magnesium-dependent phosphatidate phosphatase catalyzes the conversion of phosphatidic acid into diacylglycerol. Last, the enzyme diacylglycerol O-acyltransferase synthesizes triacylglycerol from diacylglycerol and a fatty acyl-CoA.

## Steps
1. NADH + Dihydroxyacetone phosphate + Hydrogen Ion => NAD + Glycerol 3-phosphate; enzyme: Glycerol-3-phosphate dehydrogenase [NAD(+)], cytoplasmic (GPD1)
2. Stearoyl-CoA + Glycerol 3-phosphate => Coenzyme A + LPA(18:0/0:0); enzyme: Glycerol-3-phosphate acyltransferase 1, mitochondrial (GPAM)
3. LPA(18:0/0:0) + Arachidonyl-CoA => Coenzyme A + PA(18:0/20:4(5Z,8Z,11Z,14Z)); enzyme: 1-acyl-sn-glycerol-3-phosphate acyltransferase alpha (AGPAT1)
4. Water + PA(18:0/20:4(5Z,8Z,11Z,14Z)) => DG(18:0/20:4(5Z,8Z,11Z,14Z)/0:0) + Phosphate; enzyme: Phosphatidate phosphatase LPIN1 (LPIN1)
5. DG(18:0/20:4(5Z,8Z,11Z,14Z)/0:0) + Eicosatetraenoyl-CoA => Coenzyme A + TG(18:0/20:4(5Z,8Z,11Z,14Z)/20:4(8Z,11Z,14Z,17Z)); enzyme: Diacylglycerol O-acyltransferase 1 (DGAT1)

## Linked pathways
Glycolysis via Dihydroxyacetone phosphate

## Proteins
1-acyl-sn-glycerol-3-phosphate acyltransferase alpha (AGPAT1, Q99943); Diacylglycerol O-acyltransferase 1 (DGAT1, O75907); Glycerol-3-phosphate acyltransferase 1, mitochondrial (GPAM, Q9HCL2); Glycerol-3-phosphate dehydrogenase [NAD(+)], cytoplasmic (GPD1, P21695); Phosphatidate phosphatase LPIN1 (LPIN1, Q14693)

## Metabolites
Arachidonyl-CoA; Coenzyme A; DG(18:0/20:4(5Z,8Z,11Z,14Z)/0:0); Dihydroxyacetone phosphate; Eicosatetraenoyl-CoA; Glycerol 3-phosphate; Hydrogen Ion; LPA(18:0/0:0); NAD; NADH; PA(18:0/20:4(5Z,8Z,11Z,14Z)); Phosphate; Stearoyl-CoA; TG(18:0/20:4(5Z,8Z,11Z,14Z)/20:4(8Z,11Z,14Z,17Z)); Water

## References
PMID 18238778, PMID 21873652, PMID 16214399, PMID 8944226, PMID 24549054, PMID 7772607, PMID 14702039, PMID 17974005